One subsystem of AGORA 1.03 Acidaminococcus intestini RyC-MR95, a genome-scale metabolic model of Acidaminococcus intestini RyC-MR95: 13 reactions.

1. Chorismate pyruvate lyase, EC 4.1.3.40
   chorismate -> 4-hydroxybenzoate + pyruvate  (cytosol)

2. Hydroxybenzoate octaprenyltransferase, EC 2.5.1.39
   4-hydroxybenzoate + all-trans-Octaprenyl diphosphate -> 3-Octaprenyl-4-hydroxybenzoate + Diphosphate  (cytosol)

3. Octaprenyl-hydroxybenzoate decarboxylase, EC 4.1.1.98
   3-Octaprenyl-4-hydroxybenzoate + proton -> 2-Octaprenylphenol + carbon dioxide  (cytosol)

4. 2-Octaprenylphenol hydroxylase (anaerobic)
   2-Octaprenylphenol + 2 ATP + 3 Water + Nicotinamide adenine dinucleotide -> 2-Octaprenyl-6-hydroxyphenol + 2 ADP + 3 proton + Nicotinamide adenine dinucleotide - reduced + 2 hydrogenphosphate  (cytosol)

5. 2-octaprenyl-6-hydroxyphenol methylase, EC 2.1.1.222
   2-Octaprenyl-6-hydroxyphenol + S-Adenosyl-L-methionine -> 2-Octaprenyl-6-methoxyphenol + S-Adenosyl-L-homocysteine + proton  (cytosol)

6. 2-octaprenyl-6-methoxyphenol hydroxylase (anaerobic)
   2-Octaprenyl-6-methoxyphenol + 2 ATP + 3 Water + Nicotinamide adenine dinucleotide -> 2-Octaprenyl-6-methoxy-1,4-benzoquinol + 2 ADP + 3 proton + Nicotinamide adenine dinucleotide - reduced + 2 hydrogenphosphate  (cytosol)

7. 2-Octaprenyl-6-methoxy-benzoquinol methylase, EC 2.1.1.201
   2-Octaprenyl-6-methoxy-1,4-benzoquinol + S-Adenosyl-L-methionine -> 2-Octaprenyl-3-methyl-6-methoxy- 1,4-benzoquinol + S-Adenosyl-L-homocysteine + proton  (cytosol)

8. 2-Octaprenyl-3-methyl-6-methoxy-1,4-benzoquinol hydroxylase (anaerobic)
   2-Octaprenyl-3-methyl-6-methoxy- 1,4-benzoquinol + 2 ATP + 3 Water + Nicotinamide adenine dinucleotide -> 2-Octaprenyl-3-methyl-5-hydroxy-6-methoxy-1,4-benzoquinol + 2 ADP + 3 proton + Nicotinamide adenine dinucleotide - reduced + 2 hydrogenphosphate  (cytosol)

9. 3-Dimethylubiquinonol 3-methyltransferase, EC 2.1.1.64
   2-Octaprenyl-3-methyl-5-hydroxy-6-methoxy-1,4-benzoquinol + S-Adenosyl-L-methionine -> S-Adenosyl-L-homocysteine + proton + Ubiquinol-8  (cytosol)

10. S-adenosylmethione:2-demthylmenaquinone methyltransferase (menaquinone 7), reversed
   S-Adenosyl-L-homocysteine + proton + Menaquinone 7 -> 2-Demethylmenaquinone 7 + S-Adenosyl-L-methionine  (cytosol)

11. 1,4-dihydroxy-2-naphthoate polyprenyltransferase
   2-Demethylmenaquinone 7 + carbon dioxide + Nicotinamide adenine dinucleotide - reduced + Diphosphate -> 1,4-Dihydroxy-2-naphthoate + all-trans-Heptaprenyl diphosphate + Nicotinamide adenine dinucleotide  (cytosol)

12. 1,4-dihydroxy-2-naphthoate octaprenyltransferase, EC 2.5.1.74
   1,4-Dihydroxy-2-naphthoate + proton + all-trans-Octaprenyl diphosphate -> 2-Demethylmenaquinol 8 + carbon dioxide + Diphosphate  (cytosol)

13. S-adenosylmethione:2-demthylmenaquinone methyltransferase (menaquinone 8)
   2-Demethylmenaquinone 8 + S-Adenosyl-L-methionine <-> S-Adenosyl-L-homocysteine + proton + Menaquinone 8  (cytosol)

Subsystem: Ubiquinone and other terpenoid-quinone biosynthesis